A KEGG organism pathway
Organism: Volvox carteri f. nagariensis (Eukaryotes > Plants > Green algae > Chlorophyceae) (part 6 of 9)
Derived from the reference map by orthology, which does not show that the pathway is active here.

## Further reactions
* 8-Amino-7-(carboxyamino)nonanoate <=> Dethiobiotin. 8-Amino-7-(carboxyamino)nonanoate + ATP <=> Dethiobiotin + ADP + Orthophosphate (R12934, EC 6.3.3.3). Catalysed by bifunctional dethiobiotin synthetase / spermidine---8-amino-7-oxononanoate transaminase: VOLCADRAFT_40597.
* N-Acetyl-alpha-D-galactosamine 1-phosphate <=> UDP-N-acetyl-D-galactosamine. UTP + N-Acetyl-alpha-D-galactosamine 1-phosphate <=> Diphosphate + UDP-N-acetyl-D-galactosamine (R10183, EC 2.7.7.83). Catalysed by UDP-N-acetylglucosamine/UDP-N-acetylgalactosamine diphosphorylase: VOLCADRAFT_117497.
* Testosterone <=> Dihydrotestosterone. Dihydrotestosterone + NADP+ <=> Testosterone + NADPH + H+ (R02497, EC 1.3.1.22). Catalysed by 3-oxo-5-alpha-steroid 4-dehydrogenase 3 / polyprenol reductase: VOLCADRAFT_103030.
* 1D-myo-Inositol 1,3,4-trisphosphate <=> D-myo-Inositol 3,4-bisphosphate. 1D-myo-Inositol 1,3,4-trisphosphate + H2O <=> D-myo-Inositol 3,4-bisphosphate + Orthophosphate (R03427, EC 3.1.3.57). Catalysed by 3'(2'), 5'-bisphosphate nucleotidase / inositol polyphosphate 1-phosphatase: VOLCADRAFT_65837.
* 1D-myo-Inositol 3-phosphate <=> myo-Inositol. 1D-myo-Inositol 3-phosphate + H2O <=> myo-Inositol + Orthophosphate (R01187, EC 3.1.3.25). Catalysed by inositol-phosphate phosphatase / L-galactose 1-phosphate phosphatase: VOLCADRAFT_78931.
* 5-Hydroxy-L-tryptophan <=> Serotonin. 5-Hydroxy-L-tryptophan <=> Serotonin + CO2 (R02701, EC 4.1.1.28). Catalysed by aromatic-L-amino-acid/L-tryptophan decarboxylase: VOLCADRAFT_108307.
* 3,4-Dihydroxy-L-phenylalanine <=> Dopamine. 3,4-Dihydroxy-L-phenylalanine <=> Dopamine + CO2 (R02080, EC 4.1.1.28). Catalysed by aromatic-L-amino-acid/L-tryptophan decarboxylase: VOLCADRAFT_108307.
* L-Glutamate <=> L-Glutamyl 5-phosphate. ATP + L-Glutamate <=> ADP + L-Glutamyl 5-phosphate (R00239, EC 2.7.2.11). Catalysed by glutamate 5-kinase: VOLCADRAFT_61227.
* Sulfite <=> Hydrogen sulfide. Hydrogen sulfide + 3 NADP+ + 3 H2O <=> Sulfite + 3 NADPH + 3 H+ (R00858, EC 1.8.1.2). Catalysed by sulfite reductase (NADPH) flavoprotein alpha-component: VOLCADRAFT_86939.
* (R)-2-Methylmalate <=> 2-Methylmaleate. (R)-2-Methylmalate <=> 2-Methylmaleate + H2O (R03896, EC 4.2.1.35). Catalysed by 3-isopropylmalate/(R)-2-methylmalate dehydratase large subunit: VOLCADRAFT_75999.
* 2-Methylmaleate <=> D-erythro-3-Methylmalate. 2-Methylmaleate + H2O <=> D-erythro-3-Methylmalate (R03898, EC 4.2.1.35). Catalysed by 3-isopropylmalate/(R)-2-methylmalate dehydratase large subunit: VOLCADRAFT_75999.
* D-erythro-3-Methylmalate <=> 2-Oxobutanoate. 2-Oxobutanoate + CO2 + NADH + H+ <=> D-erythro-3-Methylmalate + NAD+ (R00994, EC 1.1.1.85). Catalysed by 3-isopropylmalate dehydrogenase: VOLCADRAFT_106647.
* D-Galactose <=> alpha-D-Galactose (R10619, EC 5.1.3.3). Catalysed by aldose 1-epimerase: aep1 (VOLCADRAFT_108842).
* 2,5-Dioxopentanoate <=> 2-Oxoglutarate. 2,5-Dioxopentanoate + NADP+ + H2O <=> 2-Oxoglutarate + NADPH + H+ (R00264, EC 1.2.1.3). Catalysed by aldehyde dehydrogenase (NAD+): VOLCADRAFT_73567.
* C22963 <=> C22964. C22963 + H2O <=> C22964 + Unsaturated fatty acid (R13394, EC 3.1.1.-). Catalysed by post-GPI attachment to proteins factor 3: VOLCADRAFT_44760.
* Lycopene <=> 3,4-Dehydrolycopene. Lycopene + Reduced acceptor + Oxygen <=> 3,4-Dehydrolycopene + Acceptor + H2O (R07518, EC 1.3.99.30). Catalysed by phytoene desaturase (3,4-didehydrolycopene-forming): VOLCADRAFT_96696.
* 4-Aminobutanoate <=> Succinate semialdehyde. 4-Aminobutanoate + 2-Oxoglutarate <=> Succinate semialdehyde + L-Glutamate (R01648, EC 2.6.1.19). Catalysed by 4-aminobutyrate aminotransferase: VOLCADRAFT_90848.
* S-Adenosyl-L-methionine <=> 1-Aminocyclopropane-1-carboxylate. S-Adenosyl-L-methionine <=> 1-Aminocyclopropane-1-carboxylate + 5'-Methylthioadenosine (R00179, EC 4.4.1.14). Catalysed by 1-aminocyclopropane-1-carboxylate synthase: VOLCADRAFT_120406.
* L-Arogenate <=> L-Tyrosine. L-Arogenate + NADP+ <=> L-Tyrosine + CO2 + NADPH + H+ (R00733, EC 1.3.1.78). Catalysed by arogenate dehydrogenase (NADP+), plant: agd1 (VOLCADRAFT_78949).
* alpha-D-Glucose 6-phosphate <=> D-Glucose 1-phosphate. D-Glucose 1-phosphate <=> alpha-D-Glucose 6-phosphate (R00959, EC 5.4.2.2). Catalysed by phosphoglucomutase: VOLCADRAFT_78928, VOLCADRAFT_92695.
* L-Glutamate 5-semialdehyde <=> L-Glutamate. L-Glutamate 5-semialdehyde + NADP+ + H2O <=> L-Glutamate + NADPH + H+ (R13148, EC 1.2.1.88). Catalysed by 1-pyrroline-5-carboxylate dehydrogenase: ald1 (VOLCADRAFT_69010).
* D-Glucuronate 1-phosphate <=> UDP-glucuronate. UTP + D-Glucuronate 1-phosphate <=> Diphosphate + UDP-glucuronate (R01381, EC 2.7.7.64). Catalysed by UDP-sugar pyrophosphorylase: VOLCADRAFT_120799.
* D-Mannose <=> D-Mannose 6-phosphate. ATP + D-Mannose <=> ADP + D-Mannose 6-phosphate (R01326, EC 2.7.1.1). Catalysed by hexokinase: hxk1.
* L-Ornithine <=> Putrescine. L-Ornithine <=> Putrescine + CO2 (R00670, EC 4.1.1.17). Catalysed by ornithine decarboxylase: VOLCADRAFT_63034, VOLCADRAFT_84542.
* Sphingosine 1-phosphate <=> Ethanolamine phosphate. Sphingosine 1-phosphate <=> Ethanolamine phosphate + Hexadecenal (R06516, EC 4.1.2.27). Catalysed by sphinganine-1-phosphate aldolase: VOLCADRAFT_60125.
* Betaine aldehyde <=> Betaine. Betaine aldehyde + NAD+ + H2O <=> Betaine + NADH + 2 H+ (R02565, EC 1.2.1.8). Catalysed by betaine-aldehyde dehydrogenase: VOLCADRAFT_73155.
* Betaine aldehyde <=> Betaine. Betaine aldehyde + NADP+ + H2O <=> Betaine + NADPH + 2 H+ (R02566, EC 1.2.1.8). Catalysed by betaine-aldehyde dehydrogenase: VOLCADRAFT_73155.
* beta-L-Arabinose 1-phosphate <=> UDP-L-arabinose. UTP + beta-L-Arabinose 1-phosphate <=> Diphosphate + UDP-L-arabinose (R03077, EC 2.7.7.64). Catalysed by UDP-sugar pyrophosphorylase: VOLCADRAFT_120799.
* UDP-glucuronate <=> UDP-D-galacturonate (R01385, EC 5.1.3.6). Catalysed by UDP-glucuronate 4-epimerase: VOLCADRAFT_127350.
* Hexadecanoic acid <=> Palmitoyl-CoA. ATP + Hexadecanoic acid + CoA <=> AMP + Palmitoyl-CoA + Diphosphate (R01280, EC 6.2.1.3). Catalysed by long-chain-fatty-acid---CoA ligase: VOLCADRAFT_120723, VOLCADRAFT_40665, VOLCADRAFT_73402, VOLCADRAFT_73622, VOLCADRAFT_79297.
* Ubiquinone + NADH + H+ => Ubiquinol + NAD+. Ubiquinone + NADH + H+ + 4 H+ <=> Ubiquinol + NAD+ + 4 H+ (R11945, EC 7.1.1.2). Catalysed by NADH-ubiquinone oxidoreductase chain 3: nuo3 (VOLCADRAFT_82032); NADH dehydrogenase (ubiquinone) Fe-S protein 1: nuoS1 (VOLCADRAFT_75683); NADH dehydrogenase (ubiquinone) Fe-S protein 2: nuo7 (VOLCADRAFT_84552); NADH dehydrogenase (ubiquinone) Fe-S protein 3: nuo9 (VOLCADRAFT_75676); NADH dehydrogenase (ubiquinone) Fe-S protein 7: nuo10 (VOLCADRAFT_73712); NADH dehydrogenase (ubiquinone) Fe-S protein 8: nuo8 (VOLCADRAFT_109652); NADH dehydrogenase (ubiquinone) flavoprotein 1: nuo6 (VOLCADRAFT_58014); NADH dehydrogenase (ubiquinone) flavoprotein 2: nuo5 (VOLCADRAFT_120415).
* Ubiquinone + Succinate <=> Ubiquinol + Fumarate (R13223, EC 1.3.5.1). Catalysed by succinate dehydrogenase (ubiquinone) flavoprotein subunit: sdh1; succinate dehydrogenase (ubiquinone) iron-sulfur subunit: sdh2.
* D-Ribose 5-phosphate <=> 5-Phospho-alpha-D-ribose 1-diphosphate. ATP + D-Ribose 5-phosphate <=> AMP + 5-Phospho-alpha-D-ribose 1-diphosphate (R01049, EC 2.7.6.1). Catalysed by ribose-phosphate pyrophosphokinase: VOLCADRAFT_82029.
* (Glc)3 (GlcNAc)2 (Man)9 (PP-Dol)1 + Protein asparagine <=> Dolichyl diphosphate + (Glc)3 (GlcNAc)2 (Man)9 (Asn)1. Protein asparagine + G00008 <=> Dolichyl diphosphate + G00009 (R05976, EC 2.4.99.18). Catalysed by dolichyl-diphosphooligosaccharide---protein glycosyltransferase: VOLCADRAFT_66117, VOLCADRAFT_83836; dolichyl-diphosphooligosaccharide---protein glycosyltransferase subunit 1 (ribophorin I): VOLCADRAFT_103748; dolichyl-diphosphooligosaccharide---protein glycosyltransferase subunit 2 (ribophorin II): VOLCADRAFT_103997; dolichyl-diphosphooligosaccharide---protein glycosyltransferase subunit DAD1/OST2: dad1 (VOLCADRAFT_85655); dolichyl-diphosphooligosaccharide---protein glycosyltransferase subunit DDOST/WBP1: VOLCADRAFT_72245.
* ADP + Orthophosphate <=> ATP + H2O. ATP + H2O <=> ADP + Orthophosphate (R00086, EC 3.6.1.15, 3.6.1.5). Catalysed by apyrase: VOLCADRAFT_120373, VOLCADRAFT_91259; nucleoside-triphosphatase: VOLCADRAFT_80686; apyrase: VOLCADRAFT_78871.
* Plastoquinol + Oxidized plastocyanin => Plastoquinone + Reduced plastocyanin. Plastoquinol + 2 Oxidized plastocyanin + 2 H+ <=> Plastoquinone + 2 Reduced plastocyanin + 4 H+ (R03817, EC 7.1.1.6). Catalysed by cytochrome b6-f complex iron-sulfur subunit: gon9 (VOLCADRAFT_109628).
* D-Ribose 5-phosphate + D-Glyceraldehyde 3-phosphate + L-Glutamine <=> Pyridoxal phosphate. D-Ribose 5-phosphate + D-Glyceraldehyde 3-phosphate + L-Glutamine <=> Pyridoxal phosphate + L-Glutamate + 3 H2O + Orthophosphate (R10089, EC 4.3.3.6). Catalysed by pyridoxal 5'-phosphate synthase pdxS subunit: VOLCADRAFT_109832; pyridoxal 5'-phosphate synthase pdxT subunit: VOLCADRAFT_66485.
* 2-Oxoadipate <=> Glutaryl-CoA. 2-Oxoadipate + CoA + NAD+ <=> Glutaryl-CoA + CO2 + NADH + H+ (R01933, EC 1.2.1.-). Catalysed by dihydrolipoyl dehydrogenase: dld2, dld1; 2-oxoglutarate dehydrogenase E2 component (dihydrolipoamide succinyltransferase): ogd2.
* Malonyl-[acyl-carrier protein] + Hexadecanoyl-[acp] <=> 3-Oxostearoyl-[acp]. Hexadecanoyl-[acp] + Malonyl-[acyl-carrier protein] <=> 3-Oxostearoyl-[acp] + Acyl-carrier protein + CO2 (R07762, EC 2.3.1.179). Catalysed by 3-oxoacyl-[acyl-carrier-protein] synthase II: VOLCADRAFT_101657, VOLCADRAFT_104947, VOLCADRAFT_83790.
* 3-Oxostearoyl-[acp] <=> (3R)-3-Hydroxyoctadecanoyl-[acyl-carrier protein]. 3-Oxostearoyl-[acp] + NADPH + H+ <=> (3R)-3-Hydroxyoctadecanoyl-[acyl-carrier protein] + NADP+ (R07763, EC 1.1.1.100). Catalysed by 3-oxoacyl-[acyl-carrier protein] reductase: VOLCADRAFT_60269, VOLCADRAFT_79385.
* (3R)-3-Hydroxyoctadecanoyl-[acyl-carrier protein] <=> (2E)-Octadecenoyl-[acp]. (3R)-3-Hydroxyoctadecanoyl-[acyl-carrier protein] <=> (2E)-Octadecenoyl-[acp] + H2O (R07764, EC 2.3.1.-, 4.2.1.-). Catalysed by 3-hydroxyacyl-[acyl-carrier-protein] dehydratase: VOLCADRAFT_74622.
* (2E)-Octadecenoyl-[acp] <=> Octadecanoyl-[acyl-carrier protein]. (2E)-Octadecenoyl-[acp] + NADH + H+ <=> Octadecanoyl-[acyl-carrier protein] + NAD+ (R07765, EC 1.3.1.9). Catalysed by enoyl-[acyl-carrier protein] reductase I: VOLCADRAFT_83516.
* Octadecanoyl-[acyl-carrier protein] <=> Octadecanoic acid. Octadecanoyl-[acyl-carrier protein] + H2O <=> Acyl-carrier protein + Octadecanoic acid (R08163, EC 3.1.2.14). Catalysed by fatty acyl-ACP thioesterase A: VOLCADRAFT_32542.
* Hexadecanoic acid <=> Palmitoyl-CoA. Palmitoyl-CoA + H2O <=> CoA + Hexadecanoic acid (R01274, EC 3.1.2.22). Catalysed by palmitoyl-protein thioesterase: VOLCADRAFT_84379.
* Palmitoyl-CoA + Retinol <=> CoA + Retinyl palmitate (R02367, EC 2.3.1.76). Catalysed by diacylglycerol O-acyltransferase 1: VOLCADRAFT_69078.
* Retinol <=> Retinal. Retinol + NAD+ <=> Retinal + NADH + H+ (R02124, EC 1.1.1.1). Catalysed by S-(hydroxymethyl)glutathione dehydrogenase / alcohol dehydrogenase: VOLCADRAFT_82410.
* Links beta-Carotene and Zeaxanthin. beta-Carotene + 4 Reduced ferredoxin + 2 H+ + 2 Oxygen <=> Zeaxanthin + 4 Oxidized ferredoxin + 2 H2O (R09747, EC 1.14.15.24). Catalysed by beta-carotene 3-hydroxylase: chyB.
* Zeaxanthin <=> Adonixanthin. Zeaxanthin + 2 Reduced acceptor + 2 Oxygen <=> Adonixanthin + 2 Acceptor + 3 H2O (R07571, EC 1.14.99.64). Catalysed by beta-carotene/zeaxanthin 4-ketolase: cbk1.
* Adonixanthin <=> Astaxanthin. Adonixanthin + 2 Reduced acceptor + 2 Oxygen <=> Astaxanthin + 2 Acceptor + 3 H2O (R07573, EC 1.14.99.64). Catalysed by beta-carotene/zeaxanthin 4-ketolase: cbk1.
* Links Retinol and Retinyl ester. Acyl-CoA + Retinol <=> CoA + Retinyl ester (R02366, EC 2.3.1.76). Catalysed by diacylglycerol O-acyltransferase 1: VOLCADRAFT_69078.
* 11-cis-Retinol <=> 11-cis-Retinyl palmitate. Palmitoyl-CoA + 11-cis-Retinol <=> CoA + 11-cis-Retinyl palmitate (R08381, EC 2.3.1.76). Catalysed by diacylglycerol O-acyltransferase 1: VOLCADRAFT_69078.
* Retinol <=> Retinal. Retinol + NADP+ <=> Retinal + NADPH + H+ (R08379, EC 1.1.1.300, 1.1.1.-). Catalysed by dehydrogenase/reductase SDR family member 4: VOLCADRAFT_107595.
* CoA <=> Acyl-carrier protein. CoA + Apo-[acyl-carrier protein] <=> Adenosine 3',5'-bisphosphate + Acyl-carrier protein (R01625, EC 2.7.8.-). Catalysed by 4'-phosphopantetheinyl transferase: VOLCADRAFT_97712.
* Hexadecanoyl-[acp] <=> Hexadecenoyl-[acyl-carrier protein]. Hexadecanoyl-[acp] + 2 Reduced ferredoxin + Oxygen + 2 H+ <=> Hexadecenoyl-[acyl-carrier protein] + 2 Oxidized ferredoxin + 2 H2O (R08161, EC 1.14.19.2). Catalysed by acyl-[acyl-carrier protein] desaturase: VOLCADRAFT_109049, VOLCADRAFT_62507.
* Hexadecenoyl-[acyl-carrier protein] <=> (9Z)-Hexadecenoic acid. Hexadecenoyl-[acyl-carrier protein] + H2O <=> Acyl-carrier protein + (9Z)-Hexadecenoic acid (R08162, EC 3.1.2.14). Catalysed by fatty acyl-ACP thioesterase A: VOLCADRAFT_32542.
* Malonyl-CoA <=> Very-long-chain 3-oxoacyl-CoA. Very-long-chain acyl-CoA + Malonyl-CoA <=> Very-long-chain 3-oxoacyl-CoA + CO2 + CoA (R10825, EC 2.3.1.199). Catalysed by 3-ketoacyl-CoA synthase: VOLCADRAFT_109539, VOLCADRAFT_61822, VOLCADRAFT_91861, VOLCADRAFT_95052.
* Episterol <=> 5,7,24(28)-Ergostatrienol. Episterol + 2 Ferrocytochrome b5 + Oxygen + 2 H+ <=> 5,7,24(28)-Ergostatrienol + 2 Ferricytochrome b5 + 2 H2O (R07505). Catalysed by Delta7-sterol 5-desaturase: VOLCADRAFT_81225.
* Carnosine <=> beta-Alanyl-N(pi)-methyl-L-histidine. S-Adenosyl-L-methionine + Carnosine <=> S-Adenosyl-L-homocysteine + beta-Alanyl-N(pi)-methyl-L-histidine (R02144, EC 2.1.1.22). Catalysed by carnosine N-methyltransferase: VOLCADRAFT_69374.
* 3-Oxopropanoate <=> beta-Alanine. beta-Alanine + 2-Oxoglutarate <=> 3-Oxopropanoate + L-Glutamate (R00908, EC 2.6.1.19). Catalysed by 4-aminobutyrate aminotransferase: VOLCADRAFT_90848.
* Methylmalonate <=> (R)-Methylmalonyl-CoA. Methylmalonate + CoA + ATP <=> (R)-Methylmalonyl-CoA + AMP + Diphosphate (R03383, EC 6.2.1.-). Catalysed by malonyl-CoA/methylmalonyl-CoA synthetase: VOLCADRAFT_104041.
* Propanoyl-CoA <=> 2-Methylacetoacetyl-CoA. Propanoyl-CoA + Acetyl-CoA <=> CoA + 2-Methylacetoacetyl-CoA (R00927, EC 2.3.1.16). Catalysed by acetyl-CoA acyltransferase 1: VOLCADRAFT_102696.
* L-Glutamate <=> L-Glutamine. L-Glutamine + H2O <=> L-Glutamate + Ammonia (R00256, EC 6.3.5.5). Catalysed by carbamoyl-phosphate synthase large subunit: VOLCADRAFT_77870; carbamoyl-phosphate synthase small subunit: VOLCADRAFT_81499.
* 2-Oxoglutaramate <=> 2-Oxoglutarate. 2-Oxoglutaramate + H2O <=> 2-Oxoglutarate + Ammonia (R00269, EC 3.5.1.3). Catalysed by omega-amidase: VOLCADRAFT_73623.
* 2-Oxoglutarate <=> L-Glutamate. 2 L-Glutamate + NAD+ <=> L-Glutamine + 2-Oxoglutarate + NADH + H+ (R00093, EC 1.4.1.14). Catalysed by glutamate synthase (NADH): VOLCADRAFT_108038.
* L-Glutamate <=> (S)-1-Pyrroline-5-carboxylate. (S)-1-Pyrroline-5-carboxylate + NAD+ + 2 H2O <=> L-Glutamate + NADH + H+ (R00707, EC 1.2.1.88). Catalysed by 1-pyrroline-5-carboxylate dehydrogenase: ald1.
* 2-Oxoglutarate <=> L-Glutamate. L-Glutamate + NAD+ + H2O <=> 2-Oxoglutarate + Ammonia + NADH + H+ (R00243, EC 1.4.1.3). Catalysed by glutamate dehydrogenase (NAD(P)+): VOLCADRAFT_63307, VOLCADRAFT_65188.
* Glycine + 2-Oxoglutarate <=> Glyoxylate + L-Glutamate. Glycine + H2O + Oxygen <=> Glyoxylate + Ammonia + Hydrogen peroxide (R00366, EC 1.4.3.3). Catalysed by D-amino-acid oxidase: VOLCADRAFT_69505.
* Glyoxylate <=> Glycolate. Glycolate + NADP+ <=> Glyoxylate + NADPH + H+ (R00465, EC 1.1.1.79). Catalysed by glyoxylate/succinic semialdehyde reductase: VOLCADRAFT_65267, VOLCADRAFT_86042.
* (4R)-4-Hydroxy-2-oxoglutarate <=> L-erythro-4-Hydroxyglutamate. L-erythro-4-Hydroxyglutamate + 2-Oxoglutarate <=> (4R)-4-Hydroxy-2-oxoglutarate + L-Glutamate (R05052, EC 2.6.1.1). Catalysed by aspartate aminotransferase, chloroplastic: ast3; aspartate aminotransferase, cytoplasmic: ast1.
* L-erythro-4-Hydroxyglutamate <=> L-1-Pyrroline-3-hydroxy-5-carboxylate. L-1-Pyrroline-3-hydroxy-5-carboxylate + NAD+ + 2 H2O <=> L-erythro-4-Hydroxyglutamate + NADH + H+ (R04444, EC 1.2.1.88). Catalysed by 1-pyrroline-5-carboxylate dehydrogenase: ald1.
* L-erythro-4-Hydroxyglutamate <=> L-1-Pyrroline-3-hydroxy-5-carboxylate. L-1-Pyrroline-3-hydroxy-5-carboxylate + NADP+ + 2 H2O <=> L-erythro-4-Hydroxyglutamate + NADPH + H+ (R04445, EC 1.2.1.88). Catalysed by 1-pyrroline-5-carboxylate dehydrogenase: ald1.
* L-erythro-4-Hydroxyglutamate <=> L-4-Hydroxyglutamate semialdehyde. L-erythro-4-Hydroxyglutamate + NADH + H+ <=> L-4-Hydroxyglutamate semialdehyde + NAD+ + H2O (R05051, EC 1.2.1.88). Catalysed by 1-pyrroline-5-carboxylate dehydrogenase: ald1.
* L-Serine + Glyoxylate <=> Glycine + Hydroxypyruvate. L-Serine + Pyruvate <=> Hydroxypyruvate + L-Alanine (R00585, EC 2.6.1.51). Catalysed by alanine-glyoxylate transaminase / serine-glyoxylate transaminase / serine-pyruvate transaminase: VOLCADRAFT_74092, VOLCADRAFT_75980.
* Pyridoxine <=> Pyridoxine phosphate. ATP + Pyridoxine <=> ADP + Pyridoxine phosphate (R01909, EC 2.7.1.35). Catalysed by pyridoxine kinase: VOLCADRAFT_32265.
* Pyridoxine <=> Pyridoxine phosphate. Pyridoxine + Orthophosphate <=> Pyridoxine phosphate + H2O (R01911, EC 3.1.3.74). Catalysed by pyridoxal phosphate phosphatase PHOSPHO2: VOLCADRAFT_33391.
* Acetate <=> Acetyl adenylate. ATP + Acetate <=> Diphosphate + Acetyl adenylate (R00316, EC 6.2.1.1). Catalysed by acetyl-CoA synthetase: acs2, acs1, acs3.
* Acetyl adenylate <=> Acetyl-CoA. Acetyl adenylate + CoA <=> AMP + Acetyl-CoA (R00236, EC 6.2.1.1). Catalysed by acetyl-CoA synthetase: acs2, acs1, acs3.
* Acetaldehyde <=> Acetate. Acetaldehyde + NAD+ + H2O <=> Acetate + NADH + H+ (R00710, EC 1.2.1.3). Catalysed by aldehyde dehydrogenase (NAD+): VOLCADRAFT_73567.
* Acetyl phosphate <=> Acetate. Acetyl phosphate + H2O <=> Acetate + Orthophosphate (R00317, EC 3.6.1.7). Catalysed by acylphosphatase: VOLCADRAFT_66220.
* Pyruvate <=> Acetyl-CoA. Pyruvate + CoA + NAD+ <=> Acetyl-CoA + CO2 + NADH + H+ (R00209, EC 1.2.1.104). Catalysed by pyruvate dehydrogenase E1 component subunit alpha: VOLCADRAFT_104783, VOLCADRAFT_68179; pyruvate dehydrogenase E1 component subunit beta: VOLCADRAFT_108817, VOLCADRAFT_77470, VOLCADRAFT_83989; dihydrolipoyl dehydrogenase: dld2, dld1; pyruvate dehydrogenase E2 component (dihydrolipoyllysine-residue acetyltransferase): VOLCADRAFT_79498, VOLCADRAFT_80947.
* Pyruvate <=> (R)-Lactate. (R)-Lactate + Acceptor <=> Pyruvate + Reduced acceptor (R00297, EC 1.1.99.6). Catalysed by D-lactate dehydrogenase: VOLCADRAFT_103047.
* Pyruvate <=> L-Cysteine. L-Cysteine + H2O <=> Hydrogen sulfide + Pyruvate + Ammonia (R00782, EC 4.4.1.13, 4.4.1.28). Catalysed by cysteine-S-conjugate beta-lyase: VOLCADRAFT_68235; L-cysteine desulfhydrase: VOLCADRAFT_95613.
* L-Cystine <=> Thiocysteine. L-Cystine + H2O <=> Pyruvate + Ammonia + Thiocysteine (R02408, EC 4.4.1.13). Catalysed by cysteine-S-conjugate beta-lyase: VOLCADRAFT_68235.
* L-Cysteate <=> 3-Sulfopyruvate. L-Cysteate + 2-Oxoglutarate <=> 3-Sulfopyruvate + L-Glutamate (R02433, EC 2.6.1.1). Catalysed by aspartate aminotransferase, chloroplastic: ast3; aspartate aminotransferase, cytoplasmic: ast1.
* D-Cysteine <=> Pyruvate. D-Cysteine + H2O <=> Hydrogen sulfide + Ammonia + Pyruvate (R01874, EC 4.4.1.15). Catalysed by D-cysteine desulfhydrase: VOLCADRAFT_65498.
* 3-Sulfinylpyruvate <=> 3-Sulfino-L-alanine. 3-Sulfino-L-alanine + 2-Oxoglutarate <=> 3-Sulfinylpyruvate + L-Glutamate (R02619, EC 2.6.1.1). Catalysed by aspartate aminotransferase, chloroplastic: ast3; aspartate aminotransferase, cytoplasmic: ast1.
* 3-Sulfino-L-alanine <=> L-Cysteine. L-Cysteine + Oxygen <=> 3-Sulfino-L-alanine (R00893, EC 1.13.11.20). Catalysed by cysteine dioxygenase: VOLCADRAFT_103087.
* L-Cysteine + [Enzyme]-cysteine <=> [Enzyme]-S-sulfanylcysteine. [Enzyme]-cysteine + L-Cysteine <=> [Enzyme]-S-sulfanylcysteine + L-Alanine (R07460, EC 2.8.1.7). Catalysed by cysteine desulfurase: VOLCADRAFT_109150, VOLCADRAFT_95927.
* Mercaptopyruvate <=> L-Cysteine. L-Cysteine + 2-Oxoglutarate <=> Mercaptopyruvate + Glutamate (R00896, EC 2.6.1.1). Catalysed by aspartate aminotransferase, chloroplastic: ast3; aspartate aminotransferase, cytoplasmic: ast1.
* Phosphoenolpyruvate <=> Pyruvate. Nucleoside triphosphate + Pyruvate <=> NDP + Phosphoenolpyruvate (R02320, EC 2.7.1.40). Catalysed by pyruvate kinase: pyk2, pyk1, pyk3, pyk4.
* Oxaloacetate <=> L-Aspartate. L-Aspartate + H2O + Oxygen <=> Oxaloacetate + Ammonia + Hydrogen peroxide (R00357, EC 1.4.3.16). Catalysed by L-aspartate oxidase: aso1.
* Glyoxylate <=> Glycolate. Glycolate + NAD+ <=> Glyoxylate + NADH + H+ (R00717, EC 1.1.1.29). Catalysed by glycerate dehydrogenase: VOLCADRAFT_89593.
* 2-Oxoglutarate <=> Succinyl-CoA. 2-Oxoglutarate + CoA + NAD+ <=> Succinyl-CoA + CO2 + NADH + H+ (R08549, EC 1.2.1.105). Catalysed by 2-oxoglutarate dehydrogenase E1 component: ogd1; dihydrolipoyl dehydrogenase: dld2, dld1; 2-oxoglutarate dehydrogenase E2 component (dihydrolipoamide succinyltransferase): ogd2.
* trans,trans-Farnesyl diphosphate <=> Squalene. 2 trans,trans-Farnesyl diphosphate + NADPH + H+ <=> Squalene + 2 Diphosphate + NADP+ (R06223, EC 2.5.1.21). Catalysed by farnesyl-diphosphate farnesyltransferase: VOLCADRAFT_79344.
* Lanosterol <=> 4,4-Dimethyl-5alpha-cholesta-8,14,24-trien-3beta-ol. Lanosterol + 6 Reduced ferredoxin + 6 H+ + 3 Oxygen <=> 4,4-Dimethyl-5alpha-cholesta-8,14,24-trien-3beta-ol + Formate + 6 Oxidized ferredoxin + 4 H2O (R12323, EC 1.14.15.36). Catalysed by sterol 14alpha-demethylase: VOLCADRAFT_72667.
* 2-Methylpropanoyl-CoA <=> 2-Methylprop-2-enoyl-CoA. 2-Methylpropanoyl-CoA + Acceptor <=> 2-Methylprop-2-enoyl-CoA + Reduced acceptor (R02661, EC 1.3.8.7). Catalysed by acyl-CoA dehydrogenase: VOLCADRAFT_63029.
* (S)-3-Hydroxyisobutyryl-CoA <=> (S)-3-Hydroxyisobutyrate. (S)-3-Hydroxyisobutyryl-CoA + H2O <=> CoA + (S)-3-Hydroxyisobutyrate (R05064, EC 3.1.2.4). Catalysed by 3-hydroxyisobutyryl-CoA hydrolase: VOLCADRAFT_31665.
* (S)-3-Hydroxyisobutyrate <=> (S)-Methylmalonate semialdehyde. (S)-3-Hydroxyisobutyrate + NAD+ <=> (S)-Methylmalonate semialdehyde + NADH + H+ (R05066, EC 1.1.1.31). Catalysed by 3-hydroxyisobutyrate/3-hydroxypropionate dehydrogenase: VOLCADRAFT_118095.
* (S)-Methylmalonate semialdehyde <=> Propanoyl-CoA. (S)-Methylmalonate semialdehyde + CoA + NAD+ <=> Propanoyl-CoA + CO2 + NADH + H+ (R00935, EC 1.2.1.27). Catalysed by malonate-semialdehyde dehydrogenase (acetylating) / methylmalonate-semialdehyde dehydrogenase: VOLCADRAFT_59269.
* (S)-Methylmalonate semialdehyde <=> Methylmalonate. (S)-Methylmalonate semialdehyde + NAD+ + H2O <=> Methylmalonate + NADH + H+ (R03869, EC 1.2.1.3). Catalysed by aldehyde dehydrogenase (NAD+): VOLCADRAFT_73567.
* (9Z,12Z,15Z)-Octadecatrienoic acid <=> Phosphatidylcholine. Phosphatidylcholine + H2O <=> 1-Acyl-sn-glycero-3-phosphocholine + (9Z,12Z,15Z)-Octadecatrienoic acid (R07859, EC 3.1.1.4). Catalysed by TAG lipase / steryl ester hydrolase / phospholipase A2 / LPA acyltransferase: VOLCADRAFT_117294.
* Phenylpyruvate <=> 2-Hydroxyphenylacetate. Phenylpyruvate + Oxygen <=> 2-Hydroxyphenylacetate + CO2 (R01372, EC 1.13.11.27). Catalysed by 4-hydroxyphenylpyruvate dioxygenase: VOLCADRAFT_62773.
* Phenylpyruvate <=> 2-Hydroxy-3-phenylpropenoate (R01378, EC 5.3.2.1). Catalysed by phenylpyruvate tautomerase: VOLCADRAFT_83092.
* 2-Phenylacetamide <=> Phenylacetic acid. 2-Phenylacetamide + H2O <=> Phenylacetic acid + Ammonia (R02540, EC 3.5.1.4). Catalysed by amidase: VOLCADRAFT_116484.
* L-Phenylalanine <=> Phenethylamine. L-Phenylalanine <=> Phenethylamine + CO2 (R00699, EC 4.1.1.28). Catalysed by aromatic-L-amino-acid/L-tryptophan decarboxylase: VOLCADRAFT_108307.
* 3-(4-Hydroxyphenyl)pyruvate <=> 2-Hydroxy-3-(4-hydroxyphenyl)propenoate (R03342, EC 5.3.2.1). Catalysed by phenylpyruvate tautomerase: VOLCADRAFT_83092.
* 2,3-Bisphospho-D-glycerate <=> 2-Phospho-D-glycerate. 2,3-Bisphospho-D-glycerate + H2O <=> 2-Phospho-D-glycerate + Orthophosphate (R09532, EC 3.1.3.80). Catalysed by multiple inositol-polyphosphate phosphatase / 2,3-bisphosphoglycerate 3-phosphatase: VOLCADRAFT_104207.
* D-Ribulose 5-phosphate <=> D-Ribulose. ATP + D-Ribulose <=> ADP + D-Ribulose 5-phosphate (R01526, EC 2.7.1.47). Catalysed by D-ribulokinase: VOLCADRAFT_40978.
* GMP <=> GDP. GDP + H2O <=> GMP + Orthophosphate (R00328, EC 3.6.1.5). Catalysed by apyrase: VOLCADRAFT_120373, VOLCADRAFT_91259; apyrase: VOLCADRAFT_78871.
* GDP <=> GTP. GTP + H2O <=> GDP + Orthophosphate (R00335, EC 3.6.1.5). Catalysed by apyrase: VOLCADRAFT_120373, VOLCADRAFT_91259; apyrase: VOLCADRAFT_78871.
* GTP <=> Guanosine 3'-diphosphate 5'-triphosphate. ATP + GTP <=> AMP + Guanosine 3'-diphosphate 5'-triphosphate (R00429, EC 2.7.6.5). Catalysed by GTP pyrophosphokinase: VOLCADRAFT_60953, VOLCADRAFT_78003.
* GDP <=> GTP. GTP + Pyruvate <=> GDP + Phosphoenolpyruvate (R00430, EC 2.7.1.40). Catalysed by pyruvate kinase: pyk2, pyk1, pyk3, pyk4.
* GTP <=> 3',5'-Cyclic GMP. GTP <=> 3',5'-Cyclic GMP + Diphosphate (R00434, EC 4.6.1.2). Catalysed by guanylate cyclase, other: cyc6 (VOLCADRAFT_106794), cyc3 (VOLCADRAFT_89480); guanylate cyclase soluble subunit beta: cyc2 (VOLCADRAFT_61364), cyc5 (VOLCADRAFT_92892).
* Guanine <=> GMP. GMP + Diphosphate <=> Guanine + 5-Phospho-alpha-D-ribose 1-diphosphate (R01229, EC 2.4.2.8). Catalysed by hypoxanthine phosphoribosyltransferase: VOLCADRAFT_121469.
* Xanthine <=> Xanthosine 5'-phosphate. Xanthosine 5'-phosphate + Diphosphate <=> Xanthine + 5-Phospho-alpha-D-ribose 1-diphosphate (R02142, EC 2.4.2.8). Catalysed by hypoxanthine phosphoribosyltransferase: VOLCADRAFT_121469.
* Xanthosine 5'-phosphate <=> Xanthosine. Xanthosine 5'-phosphate + H2O <=> Xanthosine + Orthophosphate (R02719, EC 3.1.3.5). Catalysed by 5'-nucleotidase: VOLCADRAFT_103101, VOLCADRAFT_79277; 5'/3'-nucleotidase: VOLCADRAFT_119256, VOLCADRAFT_86716.
* 1,7-Dimethylxanthine <=> 1,7-Dimethyluric acid. 1,7-Dimethylxanthine + Oxygen + H2O <=> 1,7-Dimethyluric acid + Hydrogen peroxide (R07977, EC 1.17.3.2). Catalysed by xanthine dehydrogenase/oxidase: VOLCADRAFT_63971.
* dGTP <=> dGMP. dGTP + H2O <=> dGMP + Diphosphate (R01855, EC 3.6.1.-). Catalysed by XTP/dITP diphosphohydrolase: VOLCADRAFT_110025.
* Deoxyguanosine <=> dGMP. dGMP + H2O <=> Deoxyguanosine + Orthophosphate (R01968, EC 3.1.3.5, 3.1.3.89). Catalysed by 5'-nucleotidase: VOLCADRAFT_103101, VOLCADRAFT_79277; 5'/3'-nucleotidase: VOLCADRAFT_119256, VOLCADRAFT_86716; 5'-deoxynucleotidase: VOLCADRAFT_54922.
* Dihydrofolate <=> Folate. Dihydrofolate + NAD+ <=> Folate + NADH + H+ (R02235, EC 1.5.1.3). Catalysed by dihydrofolate reductase / thymidylate synthase: VOLCADRAFT_66296.
* Folate <=> Tetrahydrofolate. Tetrahydrofolate + 2 NAD+ <=> Folate + 2 NADH + 2 H+ (R00937, EC 1.5.1.3). Catalysed by dihydrofolate reductase / thymidylate synthase: VOLCADRAFT_66296.
* Tetrahydrofolate <=> 10-Formyltetrahydrofolate. 10-Formyltetrahydrofolate + H2O <=> Formate + Tetrahydrofolate (R00944, EC 3.5.1.10). Catalysed by formyltetrahydrofolate deformylase: VOLCADRAFT_106243.
* Folinic acid <=> 5,10-Methenyltetrahydrofolate. ATP + Folinic acid + H+ <=> ADP + Orthophosphate + 5,10-Methenyltetrahydrofolate (R02301, EC 6.3.3.2). Catalysed by 5-formyltetrahydrofolate cyclo-ligase: fcl2 (VOLCADRAFT_80342).
* Tetrahydrofolate <=> 10-Formyltetrahydrofolate. L-Methionyl-tRNA + 10-Formyltetrahydrofolate <=> Tetrahydrofolate + N-Formylmethionyl-tRNA (R03940, EC 2.1.2.9). Catalysed by methionyl-tRNA formyltransferase: VOLCADRAFT_106047, VOLCADRAFT_46718.
* Tetrahydrofolate <=> 5,10-Methenyltetrahydrofolate. 5'-Phosphoribosylglycinamide + 5,10-Methenyltetrahydrofolate + H2O <=> 5'-Phosphoribosyl-N-formylglycinamide + Tetrahydrofolate (R04326, EC 2.1.2.2). Catalysed by phosphoribosylglycinamide formyltransferase: VOLCADRAFT_66954.
* Folate <=> Tetrahydrofolate. Tetrahydrofolate + 2 NADP+ <=> Folate + 2 NADPH + 2 H+ (R00940, EC 1.5.1.3). Catalysed by dihydrofolate reductase / thymidylate synthase: VOLCADRAFT_66296.
* Dihydrofolate <=> Folate. Dihydrofolate + NADP+ <=> Folate + NADPH + H+ (R02236, EC 1.5.1.3). Catalysed by dihydrofolate reductase / thymidylate synthase: VOLCADRAFT_66296.
* Methanethiol <=> Hydrogen sulfide. Methanethiol + Oxygen + H2O <=> Hydrogen sulfide + Formaldehyde + Hydrogen peroxide (R01851, EC 1.8.3.4). Catalysed by methanethiol oxidase: VOLCADRAFT_61606.
* Sulfate <=> Adenylyl sulfate. ADP + Sulfate <=> Orthophosphate + Adenylyl sulfate (R00530, EC 2.7.7.5). Catalysed by sulfate adenylyltransferase (ADP) / ATP adenylyltransferase: VOLCADRAFT_92922.
* Adenylyl sulfate <=> P1,P4-Bis(5'-adenosyl)tetraphosphate. Adenylyl sulfate + ATP <=> Sulfate + P1,P4-Bis(5'-adenosyl)tetraphosphate (R01618, EC 2.7.7.53). Catalysed by sulfate adenylyltransferase (ADP) / ATP adenylyltransferase: VOLCADRAFT_92922.
* ADP <=> AMP. ADP + H2O <=> AMP + Orthophosphate (R00122, EC 3.6.1.5). Catalysed by apyrase: VOLCADRAFT_120373, VOLCADRAFT_91259; apyrase: VOLCADRAFT_78871.
* AMP <=> Adenosine. ATP + Adenosine <=> ADP + AMP (R00185, EC 2.7.1.20). Catalysed by adenosine kinase: VOLCADRAFT_81030.

Name of this pathway: Metabolic pathways - Volvox carteri f. nagariensis
KEGG pathway vcn01100
